Pyrimidine metabolism in Bifidobacterium pseudocatenulatum
Subsystem of 28026.0 (lanl/friendlyNets), a genome-scale metabolic model of Bifidobacterium pseudocatenulatum. It holds 47 reactions and 29 genes.
The model file names no subsystems; reactions are grouped by the subsystem or pathway that their identifiers have in BiGG, VMH, KEGG or MetaCyc, so a group may be only a fragment of its pathway.

1. ATP:CMP phosphotransferase (rxn00364_c0), EC 2.7.4.14, 2.7.4.25
   ATP + CMP + H+ <=> ADP + CDP  (cytosol)
   Genes: QTL80879.1

2. 2'-Deoxycytidine diphosphate:oxidized-thioredoxin 2'-oxidoreductase (rxn06076_c0), EC 1.17.4.1
   CDP + trdrd => H2O + dCDP + trdox  (cytosol)
   Genes: QTL82317.1 and QTL82315.1 and QTL82316.1

3. ATP:dCMP phosphotransferase (rxn01219_c0), EC 2.7.4.14, 2.7.4.25
   dCMP + ATP + H+ <=> dCDP + ADP  (cytosol)
   Genes: QTL80879.1

4. dCTP:cytidine 5'-phosphotransferase (rxn01705_c0), EC 2.7.1.48
   dCTP + Cytidine <=> CMP + H+ + dCDP  (cytosol)
   Genes: QTL82192.1

5. dCTP:uridine 5'-phosphotransferase (rxn01674_c0), EC 2.7.1.48
   Uridine + dCTP <=> H+ + UMP + dCDP  (cytosol)
   Genes: QTL82192.1

6. dATP:uridine 5'-phosphotransferase (rxn01129_c0), EC 2.7.1.48
   dATP + Uridine <=> dADP + H+ + UMP  (cytosol)
   Genes: QTL82192.1

7. Uridine 5'-monophosphate phosphohydrolase (rxn00708_c0), EC 3.1.3.5
   H2O + UMP => Phosphate + Uridine  (cytosol)
   Genes: QTL81297.1 or QTL82221.1

8. dTTP:uridine 5'-phosphotransferase (rxn01516_c0), EC 2.7.1.48
   Uridine + TTP => H+ + UMP + dTDP  (cytosol)
   Genes: QTL82192.1

9. dGTP:uridine 5'-phosphotransferase (rxn01370_c0), EC 2.7.1.48
   dGTP + Uridine <=> H+ + UMP + dGDP  (cytosol)
   Genes: QTL82192.1

10. ATP:UMP phosphotransferase (rxn00119_c0), EC 2.7.4.14, 2.7.4.22, 2.7.4.4
   ATP + H+ + UMP <=> ADP + UDP  (cytosol)
   Genes: QTL80909.1

11. dUTP:uridine 5'-phosphotransferase (rxn01679_c0), EC 2.7.1.48
   Uridine + dUTP <=> H+ + UMP + dUDP  (cytosol)
   Genes: QTL82192.1

12. dUTP:cytidine 5'-phosphotransferase (rxn01706_c0), EC 2.7.1.48
   dUTP + Cytidine <=> dUDP + CMP + H+  (cytosol)
   Genes: QTL82192.1

13. ATP:dUMP phosphotransferase (rxn01517_c0), EC 2.7.4.4, 2.7.4.9
   ATP + H+ + dUMP <=> ADP + dUDP  (cytosol)
   Genes: QTL82461.1

14. dGTP:cytidine 5'-phosphotransferase (rxn01510_c0), EC 2.7.1.48
   dGTP + Cytidine <=> CMP + H+ + dGDP  (cytosol)
   Genes: QTL82192.1

15. ATP:dTMP phosphotransferase (rxn01513_c0), EC 2.7.4.12, 2.7.4.13, 2.7.4.9
   ATP + H+ + dTMP <=> ADP + dTDP  (cytosol)
   Genes: QTL82461.1

16. ATP:dTDP phosphotransferase (rxn01512_c0), EC 2.7.4.6
   ATP + dTDP => ADP + TTP  (cytosol)

17. dTTP:cytidine 5'-phosphotransferase (rxn01515_c0), EC 2.7.1.48
   TTP + Cytidine => CMP + H+ + dTDP  (cytosol)
   Genes: QTL82192.1

18. UTP:uridine 5'-phosphotransferase (rxn00712_c0), EC 2.7.1.48
   UTP + Uridine => UDP + H+ + UMP  (cytosol)
   Genes: QTL82192.1

19. Uridine ribohydrolase (rxn00797_c0), EC 3.2.2.3, 3.2.2.8
   H2O + Uridine <=> Uracil + D-Ribose  (cytosol)
   Genes: QTL82083.1

20. UMP:diphosphate phospho-alpha-D-ribosyltransferase (rxn00711_c0), EC 2.4.2.9
   Uracil + PRPP => PPi + H+ + UMP  (cytosol)
   Genes: QTL81707.1

21. Cytidine ribohydrolase (rxn01541_c0), EC 3.2.2.3, 3.2.2.8
   H2O + Cytidine <=> D-Ribose + Cytosine  (cytosol)
   Genes: QTL82083.1

22. Cytosine aminohydrolase (rxn00717_c0), EC 3.5.4.1
   Cytosine + H2O + H+ => Uracil + NH3  (cytosol)
   Genes: QTL82141.1

23. dATP:cytidine 5'-phosphotransferase (rxn01128_c0), EC 2.7.1.48
   dATP + Cytidine <=> CMP + H+ + dADP  (cytosol)
   Genes: QTL82192.1

24. NADPH:oxidized-thioredoxin oxidoreductase (rxn05289_c0), EC 1.6.4.5, 1.8.1.9
   NADPH + H+ + trdox <=> NADP + trdrd  (cytosol)
   Genes: QTL81593.1

25. 2'-Deoxyuridine 5'-triphosphate:oxydized-thioredoxin 2'-oxidoreductase (rxn05235_c0), EC 1.17.4.2
   trdrd + CTP => trdox + H2O + dCTP  (cytosol)
   Genes: QTL81292.1

26. dCTP aminohydrolase (dUMP-forming) (rxn05059_c0), EC 3.5.4.30
   2 H2O + dCTP => dUMP + PPi + NH3 + H+  (cytosol)
   Genes: QTL81553.1

27. 2'-Deoxyuridine 5'-monophosphate phosphohydrolase (rxn01521_c0), EC 3.1.3.5
   H2O + dUMP => Deoxyuridine + Phosphate  (cytosol)
   Genes: QTL81297.1 or QTL82221.1

28. 5,10-Methylenetetrahydrofolate:dUMP C-methyltransferase (rxn01520_c0), EC 2.1.1.45
   5-10-Methylenetetrahydrofolate + dUMP => dTMP + Dihydrofolate  (cytosol)
   Genes: QTL82478.1

29. Thymidylate 5'-phosphohydrolase (rxn01145_c0), EC 3.1.3.35, 3.1.3.5
   dTMP + H2O => Thymidine + Phosphate  (cytosol)
   Genes: QTL81297.1 or QTL82221.1

30. 2'-Deoxyuridine 5'-triphosphate:oxydized-thioredoxin 2'-oxidoreductase (rxn05236_c0), EC 1.17.4.2
   UTP + trdrd => H2O + dUTP + trdox  (cytosol)
   Genes: QTL81292.1

31. dUTP nucleotidohydrolase (rxn01519_c0), EC 3.6.1.19, 3.6.1.23
   H2O + dUTP => PPi + 2 H+ + dUMP  (cytosol)
   Genes: QTL81094.1

32. 2'-Deoxyuridine 5'-diphosphate:oxidized-thioredoxin 2'-oxidoreductase (rxn06075_c0), EC 1.17.4.1
   UDP + trdrd => H2O + dUDP + trdox  (cytosol)
   Genes: QTL82317.1 and QTL82315.1 and QTL82316.1

33. ATP:CDP phosphotransferase (rxn00409_c0), EC 2.7.4.6
   ATP + CDP => ADP + CTP  (cytosol)

34. CTP diphosphohydrolase (diphosphate-forming) (rxn00367_c0), EC 3.6.1.-, 3.6.1.65, 3.6.1.8
   H2O + CTP => PPi + CMP + 2 H+  (cytosol)
   Genes: QTL82438.1

35. 2'-Deoxycytidine 5'-monophosphate phosphohydrolase (rxn01218_c0), EC 3.1.3.-, 3.1.3.5
   H2O + dCMP => Deoxycytidine + Phosphate  (cytosol)
   Genes: QTL81297.1 or QTL82221.1

36. (S)-Dihydroorotate amidohydrolase (rxn01465_c0), EC 3.5.2.3
   H2O + S-Dihydroorotate <=> N-Carbamoyl-L-aspartate + H+  (cytosol)
   Genes: QTL82387.1

37. Cytidine-5'-monophosphate phosphohydrolase (rxn00363_c0), EC 3.1.3.5, 3.1.3.91
   H2O + CMP => Phosphate + Cytidine  (cytosol)
   Genes: QTL81297.1 or QTL82221.1

38. 5-Methylcytosine aminohydrolase (rxn01025_c0), EC 3.5.4.1
   5-Methylcytosine + H2O + H+ => Thymine + NH3  (cytosol)
   Genes: QTL82141.1

39. hydrogen-carbonate:L-glutamine amido-ligase (ADP-forming, carbamate-phosphorylating) (rxn00414_c0), EC 6.3.5.5
   H2O + 2 ATP + L-Glutamine + H2CO3 => 2 ADP + Phosphate + L-Glutamate + 2 H+ + Carbamoylphosphate  (cytosol)
   Genes: QTL82103.1 and QTL82102.1

40. Carbamoyl-phosphate:L-aspartate carbamoyltransferase (rxn01018_c0), EC 2.1.3.2
   L-Aspartate + Carbamoylphosphate => Phosphate + H+ + N-Carbamoyl-L-aspartate  (cytosol)
   Genes: QTL82386.1 or QTL82518.1

41. (S)-dihydroorotate:NAD+ oxidoreductase (rxn01361_c0), EC 1.3.1.14, 1.3.3.2
   NAD + S-Dihydroorotate <=> NADH + H+ + Orotate  (cytosol)
   Genes: QTL82389.1 or QTL82390.1

42. Orotidine-5'-phosphate:diphosphate phospho-alpha-D-ribosyl-transferase (rxn01362_c0), EC 2.4.2.10
   PRPP + Orotate => PPi + H+ + Orotidylic acid  (cytosol)
   Genes: QTL82391.1

43. orotidine-5'-phosphate carboxy-lyase (UMP-forming) (rxn00710_c0), EC 4.1.1.23
   Orotidylic acid + H+ => UMP + CO2  (cytosol)
   Genes: QTL82488.1 or QTL82388.1

44. ATP:UDP phosphotransferase (rxn00117_c0), EC 2.7.4.6
   ATP + UDP => ADP + UTP  (cytosol)

45. Uridine triphosphate pyrophosphohydrolase (rxn00463_c0), EC 3.6.1.19, 3.6.1.8
   H2O + UTP => PPi + 2 H+ + UMP  (cytosol)
   Genes: QTL82438.1

46. UTP:L-glutamine amido-ligase (ADP-forming) (rxn00412_c0), EC 6.3.4.2
   H2O + ATP + L-Glutamine + UTP => ADP + Phosphate + L-Glutamate + CTP + 2 H+  (cytosol)
   Genes: QTL82292.1

47. UTP:ammonia ligase(ADP-forming) (rxn00410_c0), EC 6.3.4.2
   ATP + NH3 + UTP => ADP + Phosphate + CTP + 2 H+  (cytosol)
   Genes: QTL82292.1